One subsystem of Bradyrhizobium japonicum_GCF_001887695.1 (jmcamza/biotech-strains-gems), a genome-scale metabolic model of Bradyrhizobium japonicum: 3 reactions and 5 genes.
The model file names no subsystems; reactions are grouped by the subsystem or pathway that their identifiers have in BiGG, VMH, KEGG or MetaCyc, so a group may be only a fragment of its pathway.

1. D Fructose 1 phosphate D glyceraldehyde 3 phosphate lyase, EC 4.1.2.13
   D-Fructose 1-phosphate <=> Dihydroxyacetone phosphate + D-Glyceraldehyde  (cytosol)
   Genes: WP_071916087.1

2. Mannose 1 phosphate guanylyltransferase, EC 2.7.7.13
   GTP + H+ + D-Mannose 1-phosphate => GDP-D-mannose + Diphosphate  (cytosol)
   Genes: WP_063986521.1 or WP_071908906.1

3. D sorbitol dehydrogenase  D fructose producing, EC 1.1.1.15
   NAD+ + D-Sorbitol => D-Fructose + H+ + NADH  (cytosol)
   Genes: WP_063981331.1 or WP_071917333.1

Subsystem: Fructose and mannose metabolism